One subsystem of Path2Models BMID000000140426, a genome-scale metabolic model of Bartonella quintana (strain Toulouse): 49 reactions and 40 genes.
The model assigns no subsystems; reactions are grouped by the KEGG pathway of their KEGG reaction, so a group may be only a fragment of its pathway. Arrows are two-way because the pipeline did not curate directions.

- H(+) + AMP + 5-phosphoribosyl diphosphate <=> ATP + D-ribose 5-phosphate in the intracellular. ATP:D-ribose-5-phosphate diphosphotransferase (EC 2.7.6.1), encoded by BQ03310. KEGG R01049.
- alpha-D-ribose 1-phosphate(2-) <=> D-ribose 5-phosphate in the intracellular. D-Ribose 1,5-phosphomutase (EC 5.4.2.2, 5.4.2.7), encoded by BQ10790. KEGG R01057.
- H2O + L-glutamine zwitterion + 5-phosphoribosyl diphosphate <=> diphosphate(3-) + 5-phosphonato-D-ribosylaminium(1-) + L-glutamate in the intracellular. 5-phosphoribosylamine:diphosphate phospho-alpha-D-ribosyltransferase (glutamate-amidating) (EC 2.4.2.14), encoded by BQ04430. KEGG R01072.
- H2O + 5'-xanthylate(2-) + ATP + L-glutamine zwitterion <=> 2 H(+) + diphosphate(3-) + GMP(3-) + AMP + L-glutamate in the intracellular. Xanthosine-5'-phosphate:L-glutamine amido-ligase (AMP-forming) (EC 6.3.4.1, 6.3.5.2), encoded by BQ01710 or BQ12980. KEGG R01231.
- H2O + ATP + L-glutamine zwitterion + N(2)-formyl-N(1)-(5-phospho-D-ribosyl)glycinamide(2-) <=> H(+) + 2-(Formamido)-N1-(5-prime-phosphoribosyl)acetamidine + ADP + L-glutamate + phosphate in the intracellular. 5'-Phosphoribosylformylglycinamide:L-glutamine amido-ligase (ADP-forming) (EC 6.3.5.3), encoded by BQ07480 or BQ07490 or BQ07500. KEGG R04463.
- H(+) + ATP + 2-(Formamido)-N1-(5-prime-phosphoribosyl)acetamidine <=> H(+) + 5-amino-1-(5-phosphonato-D-ribosyl)imidazol-3-ium + ADP + phosphate in the intracellular. 2-(Formamido)-N1-(5-phosphoribosyl)acetamidine cyclo-ligase (ADP-forming) (EC 6.3.3.1), encoded by BQ07380. KEGG R04208.
- 2 H(+) + 5-carboxylatoamino-1-(5-O-phosphonato-D-ribosyl)imidazole(3-) + ADP + phosphate <=> ATP + 5-amino-1-(5-phosphonato-D-ribosyl)imidazol-3-ium + bicarbonate in the intracellular. 5-amino-1-(5-phospho-D-ribosyl)imidazole:carbon-dioxide ligase (ADP-forming) (EC 6.3.4.18), encoded by BQ11290. KEGG R07404.
- 2 H(+) + diphosphate(3-) + GMP(3-) + AMP <=> NH4(+) + 5'-xanthylate(2-) + ATP in the intracellular. Xanthosine-5'-phosphate:ammonia ligase (AMP-forming) (EC 6.3.4.1, 6.3.5.2), encoded by BQ01710 or BQ12980. KEGG R01230.
- H(+) + NADH(2-) + 5'-xanthylate(2-) <=> IMP(2-) + H2O + NAD(+) in the intracellular. IMP:NAD+ oxidoreductase (EC 1.1.1.205), encoded by BQ01690. KEGG R01130.
- H(+) + IMP(2-) + L-aspartate(1-) + GTP <=> 2 H(+) + GDP(2-) + N(6)-(1,2-dicarboxylatoethyl)-AMP(4-) + phosphate in the intracellular. IMP:L-aspartate ligase (GDP-forming) (EC 6.3.4.4), encoded by BQ02800. KEGG R01135.
- AMP + fumarate(2-) <=> N(6)-(1,2-dicarboxylatoethyl)-AMP(4-) in the intracellular. N6-(1,2-dicarboxyethyl)AMP AMP-lyase (fumarate-forming) (EC 4.3.2.2), encoded by BQ07450. KEGG R01083.
- thioredoxin + GDP(2-) <=> thioredoxin disulfide + H2O + dGDP in the intracellular. 2'-Deoxyguanosine 5'-diphosphate:oxidized-thioredoxin 2'-oxidoreductase (EC 1.17.4.1), encoded by BQ01820 or BQ01830. KEGG R02019.
- dGDP + ADP <=> ATP + dGMP(2-) in the intracellular. ATP:dGMP phosphotransferase (EC 2.7.4.12, 2.7.4.8), encoded by BQ04570. KEGG R02090.
- H2O + dGTP(3-) <=> H(+) + diphosphate(3-) + dGMP(2-) in the intracellular. 2'-Deoxyguanosine 5'-triphosphate diphosphohydrolase (EC 3.5.4.25, 3.6.1.-, 3.6.1.19, 3.6.1.23, 3.6.1.55, 3.6.1.56), encoded by BQ00480. KEGG R01855.
- ATP + A 3'-phosphopolynucleotide <=> diphosphate(3-) + A 3'-phosphopolynucleotide in the intracellular. ATP:polynucleotide adenylyltransferase (EC 2.7.7.19, 2.7.7.48, 2.7.7.6), encoded by BQ04220 or BQ07120 or BQ07130 or BQ07990. KEGG R00435.
- A 3'-phosphopolynucleotide + phosphate <=> A 3'-phosphopolynucleotide + ADP in the intracellular. polyribonucleotide:phosphate adenylyltransferase (EC 2.7.7.8), encoded by BQ01980. KEGG R00437.
- A 3'-phosphopolynucleotide + phosphate <=> GDP(2-) + A 3'-phosphopolynucleotide in the intracellular. polyribonucleotide:phosphate guanylyltransferase (EC 2.7.7.8), encoded by BQ01980. KEGG R00439.
- A 3'-phosphopolynucleotide + GTP <=> diphosphate(3-) + A 3'-phosphopolynucleotide in the intracellular. GTP:RNA guanylyltransferase (DNA-directed) (EC 2.7.7.48, 2.7.7.6), encoded by BQ04220 or BQ07120 or BQ07130 or BQ07990. KEGG R00441.
- diphosphate(3-) + DNA <=> dATP + DNA in the intracellular. Deoxyadenosine 5'-triphosphate:DNA deoxynucleotidyltransferase (DNA-directed) (EC 2.7.7.7), encoded by BQ00050 or BQ00060 or BQ01120 or BQ02200 or BQ04640 or BQ06100 or BQ07620 or BQ13150. KEGG R00375.
- ATP + dADP <=> dATP + ADP in the intracellular. ATP:dADP phosphotransferase (EC 2.7.4.6), encoded by BQ04690. KEGG R01137.
- pyruvate + dATP <=> H(+) + dADP + phosphoenolpyruvate in the intracellular. dATP:pyruvate 2-O-phosphotransferase (EC 2.7.1.40), encoded by BQ04690. KEGG R01138.
- thioredoxin + ADP <=> thioredoxin disulfide + H2O + dADP in the intracellular. 2'-Deoxyadenosine 5'-diphosphate:oxidized-thioredoxin 2'-oxidoreductase (EC 1.17.4.1), encoded by BQ01820 or BQ01830. KEGG R02017.
- dADP + ADP <=> ATP + dAMP in the intracellular. ATP:dAMP phosphotransferase (EC 2.7.4.11, 2.7.4.3), encoded by BQ08020. KEGG R01547.
- pyruvate + ATP <=> H(+) + ADP + phosphoenolpyruvate in the intracellular. ATP:pyruvate 2-O-phosphotransferase (EC 2.7.1.40), encoded by BQ04690. KEGG R00200.
- H(+) + pyruvate + GTP <=> H(+) + GDP(2-) + phosphoenolpyruvate in the intracellular. GTP:pyruvate 2-O-phosphotransferase (EC 2.7.1.40), encoded by BQ04690. KEGG R00430.
- H(+) + GMP(3-) + ATP <=> GDP(2-) + ADP in the intracellular. ATP:GMP phosphotransferase (EC 2.7.4.8), encoded by BQ04570. KEGG R00332.
- H(+) + guanosine 3',5'-bis(diphosphate) + H2O <=> diphosphate(3-) + GDP(2-) in the intracellular. guanosine-3',5'-bis(diphosphate) 3'-diphosphohydrolase (EC 3.1.7.2), encoded by BQ04230. KEGG R00336.
- H(+) + GTP + ADP <=> ATP + GDP(2-) in the intracellular. ATP:GDP phosphotransferase (EC 2.7.4.6, 2.7.4.8), encoded by BQ04690. KEGG R00330.
- diphosphate(3-) + DNA <=> dGTP(3-) + DNA in the intracellular. Deoxyguanosine 5'-triphosphate:DNA deoxynucleotidyltransferase (DNA-directed) (EC 2.7.7.7), encoded by BQ00050 or BQ00060 or BQ01120 or BQ02200 or BQ04640 or BQ06100 or BQ07620 or BQ13150. KEGG R00376.
- H(+) + ATP + dGDP <=> dGTP(3-) + ADP in the intracellular. ATP:dGDP phosphotransferase (EC 2.7.4.6), encoded by BQ04690. KEGG R01857.
- H2O + dGTP(3-) <=> H(+) + triphosphate(4-) + 2'-deoxyguanosine in the intracellular. dGTP triphosphohydrolase (EC 3.1.5.1), encoded by BQ07690. KEGG R01856.
- pyruvate + dGTP(3-) <=> H(+) + dGDP + phosphoenolpyruvate in the intracellular. dGTP:pyruvate 2-O-phosphotransferase (EC 2.7.1.40), encoded by BQ04690. KEGG R01858.
- H2O + ITP(3-) <=> H(+) + diphosphate(3-) + IMP(2-) in the intracellular. Inosine 5'-triphosphate pyrophosphohydrolase (EC 3.6.1.-, 3.6.1.19, 3.6.1.8), encoded by BQ00480. KEGG R00720.
- IMP(2-) + H2O <=> 5-formamido-1-(5-phospho-D-ribosyl)imidazole-4-carboxamide(2-) in the intracellular. IMP 1,2-hydrolase (decyclizing) (EC 2.1.2.3, 3.5.4.10), encoded by BQ12870. KEGG R01127.
- 10-formyltetrahydrofolate(2-) + 5-amino-1-(5-phospho-D-ribosyl)imidazole-4-carboxamide(2-) <=> 5-formamido-1-(5-phospho-D-ribosyl)imidazole-4-carboxamide(2-) + (6S)-5,6,7,8-tetrahydrofolate in the intracellular. 10-Formyltetrahydrofolate:5'-phosphoribosyl-5-amino-4-imidazolecarboxamide formyltransferase (EC 2.1.2.3), encoded by BQ12870 or BQ07390. KEGG R04560.
- ATP + 5-amino-1-(5-phospho-D-ribosyl)imidazole-4-carboxamide(2-) + formate <=> 5-formamido-1-(5-phospho-D-ribosyl)imidazole-4-carboxamide(2-) + ADP + phosphate in the intracellular. 5-formaminoimidazole-4-carboxamide-1-beta-D-ribofuranosyl 5'-monophosphate synthetase (EC 6.3.4.-), encoded by BQ12870. KEGG R06975.
- H(+) + N(2)-formyl-N(1)-(5-phospho-D-ribosyl)glycinamide(2-) + (6S)-5,6,7,8-tetrahydrofolate <=> 10-formyltetrahydrofolate(2-) + N(1)-(5-phospho-D-ribosyl)glycinamide(1-) in the intracellular. 10-Formyltetrahydrofolate:5'-phosphoribosylglycinamide formyltransferase (EC 2.1.2.2), encoded by BQ07390 or BQ12870. KEGG R04325.
- H(+) + N(1)-(5-phospho-D-ribosyl)glycinamide(1-) + ADP + phosphate <=> glycine + ATP + 5-phosphonato-D-ribosylaminium(1-) in the intracellular. 5-Phospho-D-ribosylamine:glycine ligase (ADP-forming) (EC 6.3.4.13), encoded by BQ03460. KEGG R04144.
- H2O + GTP <=> H(+) + diphosphate(3-) + GMP(3-) in the intracellular. GTP diphosphohydrolase (diphosphate-forming) (EC 3.5.4.25, 3.6.1.19, 3.6.1.55, 3.6.1.8, 3.6.1.9), encoded by BQ00480. KEGG R00426.
- H(+) + diphosphate(3-) + 5'-xanthylate(2-) <=> XTP(3-) + H2O in the intracellular. XTP pyrophosphohydrolase (EC 3.6.1.-, 3.6.1.19), encoded by BQ00480. KEGG R02720.
- dITP + H2O <=> H(+) + diphosphate(3-) + dIMP in the intracellular. 2'-Deoxyinosine-5'-triphosphate pyrophosphohydrolase (EC 3.6.1.-, 3.6.1.19), encoded by BQ00480. KEGG R03531.
- (2S)-2-[5-amino-1-(5-O-phosphonato-beta-D-ribosyl)imidazole-4-carboxamido]succinate <=> 5-amino-1-(5-phospho-D-ribosyl)imidazole-4-carboxamide(2-) + fumarate(2-) in the intracellular. 1-(5'-Phosphoribosyl)-5-amino-4-(N-succinocarboxamide)-imidazole AMP-lyase (EC 4.3.2.2), encoded by BQ07450. KEGG R04559.
- H(+) + (2S)-2-[5-amino-1-(5-O-phosphonato-beta-D-ribosyl)imidazole-4-carboxamido]succinate + ADP + phosphate <=> ATP + L-aspartate(1-) + 5-amino-1-(5-phosphonato-D-ribosyl)imidazole-4-carboxylate in the intracellular. 1-(5-Phosphoribosyl)-5-amino-4-carboxyimidazole:L-aspartate ligase (ADP-forming) (EC 6.3.2.6), encoded by BQ07470. KEGG R04591.
- 5-amino-1-(5-phosphonato-D-ribosyl)imidazole-4-carboxylate <=> 5-carboxylatoamino-1-(5-O-phosphonato-D-ribosyl)imidazole(3-) in the intracellular. 5-carboxyamino-1-(5-phospho-D-ribosyl)imidazole carboxymutase (EC 5.4.99.18), encoded by BQ11280. KEGG R07405.
- ATP + ADP <=> ATP + ADP in the intracellular. ATP:ADP phosphatransferase (EC 2.4.2.12, 2.7.4.6, 3.6.4.10), encoded by BQ04690. KEGG R00124.
- AMP + ATP <=> 2 ADP in the intracellular. ATP:AMP phosphotransferase (EC 2.7.4.3), encoded by BQ08020. KEGG R00127.
- H(+) + ATP + IDP <=> ITP(3-) + ADP in the intracellular. ATP:IDP phosphotransferase (EC 2.7.4.6), encoded by BQ04690. KEGG R00722.
- 2 H(+) + guanosine 3',5'-bis(diphosphate) + phosphate <=> H(+) + guanosine 3'-diphosphate 5'-triphosphate + H2O in the intracellular. guanosine 3'-diphosphate 5'-triphosphate 5'-phosphohydrolase (EC 3.6.1.11, 3.6.1.40), encoded by BQ07580. KEGG R03409.
- dIDP + ATP <=> dITP + ADP in the intracellular. ATP:dIDP phosphotransferase (EC 2.7.4.6), encoded by BQ04690. KEGG R03530.

Subsystem: Purine metabolism